AGORA2 Streptococcus salivarius SK126: Arginine and proline metabolism
Organism: Streptococcus salivarius SK126
19 reactions and 17 genes.

1. 5-deoxyadenosine nuclosidase
   5-Deoxyadenosine + H2O => 5-deoxyribose + Adenine  (cytosol)

2. acetylglutamate kinase, EC 2.7.2.8
   N-acetyl-L-glutamate(2-) + ATP => N-acetyl-L-gamma-glutamyl phosphate(3-) + ADP  (cytosol)
   Genes: 596322.3.1895_19_1.peg
   MetaNetX MNXR382

3. N-acetylornithine carbamoyltransferase, EC 2.1.3.9
   N(2)-acetyl-L-ornithine + Carbamoyl phosphate => N-Acetyl-L-citrulline + phosphate  (cytosol)
   Genes: STRSA0001_RS09745 or WP_002885962.1
   MetaNetX MNXR8742

4. acetylornithine transaminase, EC 2.6.1.11
   N(2)-acetyl-L-ornithine + 2-Oxoglutarate <=> 2-acetamido-5-oxopentanoate + L-glutamate  (cytosol)
   Genes: 596322.3.1896_7.peg
   MetaNetX MNXR30610

5. glutamate 5-kinase, EC 2.7.2.11
   ATP + L-glutamate => ADP + L-Glutamate 5-phosphate  (cytosol)
   Genes: 596322.3.780.peg
   MetaNetX MNXR32778

6. Glutamate-5-semialdehyde dehydrogenase, reversible, EC 1.2.1.41
   L-Glutamate 5-phosphate + H+ + NADPH <=> L-Glutamate 5-semialdehyde + NADP+ + phosphate  (cytosol)
   Genes: 596322.3.779.peg
   MetaNetX MNXR2454

7. Adenosylmethionine Decarboxylase, EC 4.1.1.50
   S-Adenosyl-L-methionine + H+ => S-Adenosylmethioninamine + CO2  (cytosol)
   Rhea 15984; KEGG R00178; MetaNetX MNXR95455

8. amidase, EC 3.5.1.4
   4-Guanidinobutanamide + H2O => 4-Guanidinobutanoate + Ammonium  (cytosol)
   Genes: STRSA0001_RS09910
   MetaNetX MNXR81677

9. amidase, EC 3.5.1.4
   H2O + 2-Phenylacetamide => Ammonium + phenylacetate  (cytosol)
   Genes: STRSA0001_RS09910
   MetaNetX MNXR81678

10. amidase, EC 3.5.1.4
   Acetamide + H2O => Acetate + Ammonium  (cytosol)
   Genes: STRSA0001_RS09910
   MetaNetX MNXR81680

11. amidase, EC 3.5.1.4
   Acrylamide + H2O => acrylate + Ammonium  (cytosol)
   Genes: STRSA0001_RS09910
   MetaNetX MNXR81681

12. L-Erythro-4-Hydroxyglutamate:2-Oxoglutarate Aminotransferase, EC 2.6.1.1
   2-Oxoglutarate + erythro-4-hydroxy-L-glutamate(1-) => 4-hydroxy-2-oxoglutarate(2-) + L-glutamate  (cytosol)
   Genes: STRSA0001_RS05855 or STRSA0001_RS03150 or WP_004182097.1
   MetaNetX MNXR33771

13. gamma-glutamyl-gamma aminobutyric acid dehydrogenase, EC 1.2.1.-
   gamma-glutamyl-gamma-butyraldehyde + H2O + NADP+ <=> gamma-glutamyl-gamma aminobutyric acid + 2 H+ + NADPH  (cytosol)
   Genes: STRSA0001_RS06695 or WP_002885363.1
   MetaNetX MNXR2598

14. Gamma-glutamyl-gamma aminobutyric acid dehydrogenase, NAD, EC 1.2.1.-
   gamma-glutamyl-gamma-butyraldehyde + H2O + NAD+ <=> gamma-glutamyl-gamma aminobutyric acid + 2 H+ + NADH  (cytosol)
   Genes: WP_002885363.1 or STRSA0001_RS06695
   MetaNetX MNXR85589

15. methylthioadenosine nucleosidase, EC 3.2.2.16
   5-Methylthioadenosine + H2O => 5-Methylthio-D-ribose + Adenine  (cytosol)
   Genes: STRSA0001_RS09390 and STRSA0001_RS09390
   MetaNetX MNXR3638

16. L-ProlineNADP+ 5-oxidoreductase, EC 1.5.1.2
   NADP+ + L-proline <=> 1-Pyrroline-5-carboxylate + 2 H+ + NADPH  (cytosol)
   Genes: WP_002885846.1 or STRSA0001_RS08245
   MetaNetX MNXR7299

17. L-ProlineNAD+ 5-Oxidoreductase, EC 1.5.1.2, 1.5.99.8
   NAD+ + L-proline => 1-Pyrroline-5-carboxylate + 2 H+ + NADH  (cytosol)
   Genes: STRSA0001_RS08245 or WP_002885846.1
   Rhea 14108; KEGG R01248; MetaNetX MNXR102303

18. Spermidine:putrescine 4-aminobutyltransferase
   Putrescine + Spermidine <=> trimethylenediaminium + Homospermidine  (cytosol)
   Genes: STRSA0001_RS00990 or WP_002883744.1

19. Putrescine:putrescine 4-aminobutyltransferase (ammonia-forming)
   2 Putrescine <=> Homospermidine + Ammonium  (cytosol)
   Genes: WP_002883744.1 or STRSA0001_RS00990

Genes: 596322.3.1895_19_1.peg, STRSA0001_RS09745, WP_002885962.1, 596322.3.1896_7.peg, STRSA0001_RS09910, STRSA0001_RS05855, STRSA0001_RS03150, WP_004182097.1, 596322.3.779.peg, STRSA0001_RS06695, WP_002885363.1, 596322.3.780.peg, STRSA0001_RS09390, WP_002885846.1, STRSA0001_RS08245, STRSA0001_RS00990, WP_002883744.1